A KEGG organism pathway
Organism: Lacinutrix sp. 5H-3-7-4 (Prokaryotes > Bacteria > Bacteroidota > Lacinutrix)
Derived from the reference map by orthology, which does not show that the pathway is active here.
Only part of this genome's gene assignments is listed here.

## Reaction sequence 1 (genes listed for only part of it)
1) Phenylacetic acid => Phenylacetyl-CoA. ATP + Phenylacetic acid + CoA <=> AMP + Diphosphate + Phenylacetyl-CoA (R02539, EC 6.2.1.30). Catalysed by phenylacetate-CoA ligase: Lacal_1625, Lacal_2098.
2) Phenylacetyl-CoA => 2-(1,2-Epoxy-1,2-dihydrophenyl)acetyl-CoA. Phenylacetyl-CoA + Oxygen + NADPH + H+ <=> 2-(1,2-Epoxy-1,2-dihydrophenyl)acetyl-CoA + H2O + NADP+ (R09838, EC 1.14.13.149). Catalysed by ring-1,2-phenylacetyl-CoA epoxidase subunit PaaA: Lacal_1609; ring-1,2-phenylacetyl-CoA epoxidase subunit PaaC: Lacal_1611; ring-1,2-phenylacetyl-CoA epoxidase subunit PaaD: Lacal_1612.
3) 2-(1,2-Epoxy-1,2-dihydrophenyl)acetyl-CoA <=> 2-Oxepin-2(3H)-ylideneacetyl-CoA (R09837, EC 5.3.3.18). Catalysed by 2-(1,2-epoxy-1,2-dihydrophenyl)acetyl-CoA isomerase: Lacal_1613.
4) 2-Oxepin-2(3H)-ylideneacetyl-CoA => 3-Oxo-5,6-dehydrosuberyl-CoA semialdehyde. 2-Oxepin-2(3H)-ylideneacetyl-CoA + H2O <=> 3-Oxo-5,6-dehydrosuberyl-CoA semialdehyde (R09836, EC 3.3.2.12). Catalysed by oxepin-CoA hydrolase / 3-oxo-5,6-dehydrosuberyl-CoA semialdehyde dehydrogenase: Lacal_1618.
5) 3-Oxo-5,6-dehydrosuberyl-CoA semialdehyde => 3-Oxo-5,6-dehydrosuberyl-CoA. 3-Oxo-5,6-dehydrosuberyl-CoA semialdehyde + NADP+ + H2O <=> 3-Oxo-5,6-dehydrosuberyl-CoA + NADPH + H+ (R09820, EC 1.2.1.91). Catalysed by oxepin-CoA hydrolase / 3-oxo-5,6-dehydrosuberyl-CoA semialdehyde dehydrogenase: Lacal_1618.
6) 3-Oxo-5,6-dehydrosuberyl-CoA => 5-Carboxy-2-pentenoyl-CoA. 3-Oxo-5,6-dehydrosuberyl-CoA + CoA <=> 5-Carboxy-2-pentenoyl-CoA + Acetyl-CoA (R09839, EC 2.3.1.223). Catalysed by 2-(1,2-epoxy-1,2-dihydrophenyl)acetyl-CoA isomerase: Lacal_1613.
7) 5-Carboxy-2-pentenoyl-CoA => (3S)-3-Hydroxyadipyl-CoA. Reaction R06942.
8) (3S)-3-Hydroxyadipyl-CoA => 3-Oxoadipyl-CoA. (3S)-3-Hydroxyadipyl-CoA + NAD+ <=> 3-Oxoadipyl-CoA + NADH + H+ (R06941, EC 1.1.1.157). Catalysed by 3-hydroxybutyryl-CoA dehydrogenase: Lacal_1614, Lacal_2946.
9) 3-Oxoadipyl-CoA => Succinyl-CoA. Reaction R00829.

## Further reactions
2-Hydroxy-6-ketononatrienedioate => 2-Hydroxy-2,4-pentadienoate. 2-Hydroxy-6-ketononatrienedioate + H2O <=> 2-Hydroxy-2,4-pentadienoate + Fumarate (R06789, EC 3.7.1.14). Catalysed by 2-hydroxy-6-oxonona-2,4-dienedioate hydrolase: Lacal_0558.
2-Hydroxy-6-oxonona-2,4-diene-1,9-dioate => Succinate + 2-Hydroxy-2,4-pentadienoate. 2-Hydroxy-2,4-pentadienoate + Succinate <=> 2-Hydroxy-6-oxonona-2,4-diene-1,9-dioate + H2O (R02603, EC 3.7.1.14). Catalysed by 2-hydroxy-6-oxonona-2,4-dienedioate hydrolase: Lacal_0558.
Phenylpyruvate <=> L-Phenylalanine. L-Phenylalanine + 2-Oxoglutarate <=> Phenylpyruvate + L-Glutamate (R00694, EC 2.6.1.1, 2.6.1.9). Catalysed by aspartate aminotransferase: Lacal_0518, Lacal_1435; histidinol-phosphate aminotransferase: Lacal_2431.
Phenylpyruvate => 2-Hydroxyphenylacetate. Phenylpyruvate + Oxygen <=> 2-Hydroxyphenylacetate + CO2 (R01372, EC 1.13.11.27). Catalysed by 4-hydroxyphenylpyruvate dioxygenase: Lacal_0812.
2-Phenylacetamide => Phenylacetic acid. 2-Phenylacetamide + H2O <=> Phenylacetic acid + Ammonia (R02540, EC 3.5.1.4). Catalysed by amidase: Lacal_0164.
L-Phenylalanine => 2-Phenylacetamide. L-Phenylalanine + Oxygen <=> 2-Phenylacetamide + CO2 (R00698, EC 1.11.1.21). Catalysed by catalase-peroxidase: Lacal_2205.
Phenethylamine <=> Phenylacetaldehyde. Phenethylamine + Oxygen + H2O <=> Phenylacetaldehyde + Ammonia + Hydrogen peroxide (R02613, EC 1.4.3.4). Catalysed by monoamine oxidase: Lacal_2708.
L-Phenylalanine => L-Tyrosine. Tetrahydrobiopterin + L-Phenylalanine + Oxygen <=> Dihydrobiopterin + L-Tyrosine + H2O (R01795, EC 1.14.16.1). Catalysed by phenylalanine-4-hydroxylase: Lacal_1606.

Name of this pathway: Phenylalanine metabolism - Lacinutrix sp. 5H-3-7-4
KEGG pathway lan00360
Class: Metabolism > Amino acid metabolism
